# Sulfur cycle - Chlamydia trachomatis E/SotonE8
KEGG pathway ctrs01320
Organism: Chlamydia trachomatis E/SotonE8 (Prokaryotes > Bacteria > Chlamydiota > Chlamydia)
Derived from the reference map by orthology, which does not show that the pathway is active here.
Class: Pathway map

Reactions:
Sulfite => Hydrogen sulfide. Hydrogen sulfide + 3 NADP+ + 3 H2O <=> Sulfite + 3 NADPH + 3 H+ (R00858, EC 1.8.1.2). Catalysed by sulfite reductase (NADPH) flavoprotein alpha-component: SOTONE8_00465.
